One subsystem of Comamonas testosteroni S28 (Dengtongchu/Genome-metabolic-model), a genome-scale metabolic model of Comamonas testosteroni: 3 reactions and 2 genes.
The model file names no subsystems; reactions are grouped by the subsystem or pathway that their identifiers have in BiGG, VMH, KEGG or MetaCyc, so a group may be only a fragment of its pathway.

1. FUCpts
   L-fuculose [extracellular space] + Phosphoenolpyruvate [cytosol] => L-Fuculose 1-phosphate [cytosol] + Pyruvate [cytosol]

2. D-sorbitol transport via PEP:Pyr PTS
   Phosphoenolpyruvate [cytosol] + D-Sorbitol [extracellular space] => Pyruvate [cytosol] + D-Sorbitol 6-phosphate [cytosol]
   Genes: NODE_9_length_238300_cov_74_656013_72 and NODE_9_length_238300_cov_74_656013_73

3. UACCpts
   H2O [cytosol] + Phosphoenolpyruvate [cytosol] + UDP-N-acetyl-3-O-(1-carboxyvinyl)-D-glucosamine [extracellular space] => 3 H+ [cytosol] + Phosphate [cytosol] + Pyruvate [cytosol] + UDP-N-acetyl-3-O-(1-carboxyvinyl)-D-glucosamine [cytosol]

Subsystem: PEP-dependent transporter